One subsystem of ecModel_batch (SysBioChalmers/EnzymeConstrained_humanModels), a genome-scale metabolic model of Homo sapiens: 18 reactions and 12 genes.

1. Glcn-Acylpi Mannosyltransferase, Endoplasmic Reticulum (No1)
   glucosaminyl-acylphosphatidylinositol [endoplasmic reticulum] + 0.1 Dolichyl Phosphate D-Mannose, Human Uterine Homolog [endoplasmic reticulum] + 5.0875e-08 prot_Q9H3S5 [extracellular] + 5.0875e-08 prot_Q8TBF5 [extracellular] -> H+ [endoplasmic reticulum] + mgacpail heparan sulfate [endoplasmic reticulum] + 0.1 Dolichyl Phosphate [endoplasmic reticulum]
   Genes: PIGM and PIGX

2. H2 Mannosyltransferase, Endoplasmic Reticulum (No1)
   mgacpail heparan sulfate [endoplasmic reticulum] + 0.1 Dolichyl Phosphate D-Mannose, Human Uterine Homolog [endoplasmic reticulum] + 5.0875e-08 prot_Q9NUD9 [extracellular] -> H+ [endoplasmic reticulum] + m2gacpail heparan sulfate [endoplasmic reticulum] + 0.1 Dolichyl Phosphate [endoplasmic reticulum]
   Genes: PIGV

3. H3 Mannosyltransferase, Endoplasmic Reticulum (No1)
   m2gacpail heparan sulfate [endoplasmic reticulum] + 0.1 Dolichyl Phosphate D-Mannose, Human Uterine Homolog [endoplasmic reticulum] + 5.0875e-08 prot_Q92521 [extracellular] -> H+ [endoplasmic reticulum] + m3gacpail heparan sulfate [endoplasmic reticulum] + 0.1 Dolichyl Phosphate [endoplasmic reticulum]
   Genes: PIGB

4. H5 Mannosyltransferase, Endoplasmic Reticulum (No1)
   emgacpail heparan sulfate [endoplasmic reticulum] + 0.1 Dolichyl Phosphate D-Mannose, Human Uterine Homolog [endoplasmic reticulum] + 5.0875e-08 prot_Q9NUD9 [extracellular] -> H+ [endoplasmic reticulum] + memgacpail heparan sulfate [endoplasmic reticulum] + 0.1 Dolichyl Phosphate [endoplasmic reticulum]
   Genes: PIGV

5. B Mannosyltransferase, Endoplasmic Reticulum (No1)
   memgacpail heparan sulfate [endoplasmic reticulum] + 0.1 Dolichyl Phosphate D-Mannose, Human Uterine Homolog [endoplasmic reticulum] + 5.0875e-08 prot_Q92521 [extracellular] -> H+ [endoplasmic reticulum] + m2emgacpail heparan sulfate [endoplasmic reticulum] + 0.1 Dolichyl Phosphate [endoplasmic reticulum]
   Genes: PIGB

6. H6 Mannosyltransferase, Endoplasmic Reticulum (No1)
   m2emgacpail heparan sulfate [endoplasmic reticulum] + 0.1 Dolichyl Phosphate D-Mannose, Human Uterine Homolog [endoplasmic reticulum] + 5.0875e-08 prot_Q86VD9 [extracellular] -> H+ [endoplasmic reticulum] + m3emgacpail heparan sulfate [endoplasmic reticulum] + 0.1 Dolichyl Phosphate [endoplasmic reticulum]
   Genes: PIGZ

7. H7 Mannosyltransferase, Endoplasmic Reticulum (No1)
   em2emgacpail heparan sulfate [endoplasmic reticulum] + 0.1 Dolichyl Phosphate D-Mannose, Human Uterine Homolog [endoplasmic reticulum] + 5.0875e-08 prot_Q86VD9 [extracellular] -> H+ [endoplasmic reticulum] + mem2emgacpail heparan sulfate [endoplasmic reticulum] + 0.1 Dolichyl Phosphate [endoplasmic reticulum]
   Genes: PIGZ

8. Phosphatidylinositol-3,4-Bisphosphate 4-Phosphatase (No1)
   H2O [mitochondria] + phosphatidylinositol-4,5-bisphosphate [mitochondria] + 5.0413e-07 prot_Q9NWU1 [extracellular] -> Pi [mitochondria] + 1-phosphatidyl-1D-myo-inositol-5-phosphate [mitochondria]
   Genes: OXSM

9. 1-Phosphatidylinositol 4-Kinase (arm)
   ATP + 1-phosphatidyl-1D-myo-inositol-5-phosphate -> pmet_RE2972M  (mitochondria)
   Genes: PI4KB or PI4KA

10. 1-Phosphatidylinositol 4-Kinase (No1)
   0.00010028 prot_Q9UBF8 [extracellular] + pmet_RE2972M [mitochondria] -> ADP [mitochondria] + H+ [mitochondria] + phosphatidylinositol-4,5-bisphosphate [mitochondria]
   Genes: PI4KB

11. 1-Phosphatidylinositol 4-Kinase (No2)
   0.00010028 prot_P42356 [extracellular] + pmet_RE2972M [mitochondria] -> ADP [mitochondria] + H+ [mitochondria] + phosphatidylinositol-4,5-bisphosphate [mitochondria]
   Genes: PI4KA

12. Phosphatidylinositol-3,4-Bisphosphate 4-Phosphatase (reversible) (No1)
   Pi [mitochondria] + 1-phosphatidyl-1D-myo-inositol-5-phosphate [mitochondria] + 5.0413e-07 prot_Q9NWU1 [extracellular] -> H2O [mitochondria] + phosphatidylinositol-4,5-bisphosphate [mitochondria]
   Genes: OXSM

13. 1-Phosphatidylinositol-4-Phosphate 5-Kinase (arm)
   ATP + phosphatidylinositol-3,5-bisphosphate -> pmet_RE1957R  (endoplasmic reticulum)
   Genes: PIP4K2A or PIP4K2C or PIP4K2B

14. 1-Phosphatidylinositol-4-Phosphate 5-Kinase (No1)
   0.026455 prot_P48426 [extracellular] + pmet_RE1957R [endoplasmic reticulum] -> ADP [endoplasmic reticulum] + H+ [endoplasmic reticulum] + phosphatidylinositol-3,4,5-trisphosphate [endoplasmic reticulum]
   Genes: PIP4K2A

15. Phosphatidylinositol-3,4,5-Trisphosphate 3-Phosphatase (No1)
   H2O [endoplasmic reticulum] + phosphatidylinositol-3,4,5-trisphosphate [endoplasmic reticulum] + 0.0023148 prot_Q6XPS3 [extracellular] -> phosphatidylinositol-3,5-bisphosphate [endoplasmic reticulum] + Pi [endoplasmic reticulum]
   Genes: TPTE2

16. Phosphatidylinositol-3,4,5-Trisphosphate 3-Phosphatase (reversible) (No1)
   phosphatidylinositol-3,5-bisphosphate [endoplasmic reticulum] + Pi [endoplasmic reticulum] + 0.0023148 prot_Q6XPS3 [extracellular] -> H2O [endoplasmic reticulum] + phosphatidylinositol-3,4,5-trisphosphate [endoplasmic reticulum]
   Genes: TPTE2

17. 1-Phosphatidylinositol-4-Phosphate 5-Kinase (No2)
   0.026455 prot_Q8TBX8 [extracellular] + pmet_RE1957R [endoplasmic reticulum] -> ADP [endoplasmic reticulum] + H+ [endoplasmic reticulum] + phosphatidylinositol-3,4,5-trisphosphate [endoplasmic reticulum]
   Genes: PIP4K2C

18. 1-Phosphatidylinositol-4-Phosphate 5-Kinase (No3)
   0.026455 prot_P78356 [extracellular] + pmet_RE1957R [endoplasmic reticulum] -> ADP [endoplasmic reticulum] + H+ [endoplasmic reticulum] + phosphatidylinositol-3,4,5-trisphosphate [endoplasmic reticulum]
   Genes: PIP4K2B

Genes: PIGB, PIGM, PIGX, PIGV, PIGZ, OXSM, PIP4K2A, PIP4K2C, PIP4K2B, PI4KB, PI4KA, TPTE2

Subsystem: Phosphatidylinositol phosphate metabolism